Sulfur cycle - Neisseria macacae
KEGG pathway nmb01320
Organism: Neisseria macacae (Prokaryotes > Bacteria > Betaproteobacteria > Neisseria)
Genes are placed on KEGG's reference pathway by orthology. The organism may not use every step.
Only part of this genome's gene assignments is listed here.
Class: Pathway map

Sulfur is one of the six most common chemical elements CHNOPS that constitute living organisms. This map shows a biogeochemical cycle of sulfur compounds and how different microorganisms are responsible for chemical transformations under different environments including atmospheric, hydrospheric and lithospheric environments. Details of chemical reactions and responsible enzymes are shown in map00920 for Sulfur metabolism. Here chemical transformations are represented by KEGG modules, including sulfur reduction from elemental sulfur to hydrogen sulfide by sulfur-reducing bacteria and archaea, sulfide oxidation from hydrogen sulfide to elemental sulfur by sulfur-oxidizing phototrophs, sulfur oxidataion from thiosulfate to sulfate by sulfur-oxidizing chemotrophs, dissimilatory sulfate reduction by sulfate-reducing bacteria and archaea, and assimilatory sulfate reduction by both prokaryotes and eukaryotes excluding animals.

## Assimilatory sulfate reduction, sulfate => H2S (module M00176, partly present)
1) Sulfate => Adenylyl sulfate. ATP + Sulfate <=> Diphosphate + Adenylyl sulfate (R00529, EC 2.7.7.4). Catalysed by sulfate adenylyltransferase subunit 1: MON40_03020; sulfate adenylyltransferase subunit 2: cysD (MON40_04045).
2) Adenylyl sulfate => 3'-Phosphoadenylyl sulfate. Reaction R00509.
3) 3'-Phosphoadenylyl sulfate => Sulfite. Thioredoxin + 3'-Phosphoadenylyl sulfate <=> Thioredoxin disulfide + Sulfite + Adenosine 3',5'-bisphosphate (R02021, EC 1.8.4.8). Catalysed by phosphoadenosine phosphosulfate reductase: MON40_07790.
4) Sulfite => Hydrogen sulfide. Hydrogen sulfide + 3 NADP+ + 3 H2O <=> Sulfite + 3 NADPH + 3 H+ (R00858, EC 1.8.1.2). Catalysed by sulfite reductase (NADPH) flavoprotein alpha-component: MON40_06830; sulfite reductase (NADPH) hemoprotein beta-component: cysI (MON40_09880).

## Further reactions
  Hydrogen sulfide => L-Cysteine. O-Acetyl-L-serine + Hydrogen sulfide <=> L-Cysteine + Acetate (R00897, EC 2.5.1.47). Catalysed by cysteine synthase: cysK (MON40_05005).

## Modules complete in this genome
  Cysteine biosynthesis, serine => cysteine (M00021)
